EMBL GEMs Bacillus indicus DSM 16189: Cofactor and Prosthetic Group Biosynthesis
Organism: Bacillus indicus DSM 16189
91 reactions and 95 genes.
The model file names no subsystems; reactions are grouped by the subsystem or pathway that their identifiers have in BiGG, VMH, KEGG or MetaCyc, so a group may be only a fragment of its pathway.

1. Acyl-carrier protein synthase (ACPS1), EC 2.7.8.7
   Apoprotein + Coenzyme A => Acyl carrier protein + H+ + Adenosine 3',5'-bisphosphate  (cytosol)
   Genes: WP_029286384.1

2. 4-amino-4-deoxychorismate synthase (ADCS), EC 2.6.1.85
   Chorismate + L-Glutamine => 4-amino-4-deoxychorismate + L-Glutamate  (cytosol)
   Genes: WP_029566248.1 and WP_029566249.1

3. 4-aminobenzoate synthase (ADCL), EC 4.1.3.38
   4-amino-4-deoxychorismate => 4-Aminobenzoate + H+ + Pyruvate  (cytosol)
   Genes: WP_029566250.1 or WP_029566753.1

4. 1-deoxy-D-xylulose 5-phosphate synthase (DXPS), EC 2.2.1.7
   Glyceraldehyde 3-phosphate + H+ + Pyruvate => CO2 + 1-deoxy-D-xylulose 5-phosphate  (cytosol)
   Genes: WP_035207074.1

5. 1-deoxy-D-xylulose reductoisomerase (DXPRIi), EC 1.1.1.267
   1-deoxy-D-xylulose 5-phosphate + H+ + Nicotinamide adenine dinucleotide phosphate - reduced => 2-C-methyl-D-erythritol 4-phosphate + Nicotinamide adenine dinucleotide phosphate  (cytosol)
   Genes: WP_029565620.1

6. 2-C-methyl-D-erythritol 4-phosphate cytidylyltransferase (MEPCT), EC 2.7.7.60
   2-C-methyl-D-erythritol 4-phosphate + CTP + H+ => 4-(cytidine 5'-diphospho)-2-C-methyl-D-erythritol + Diphosphate  (cytosol)
   Genes: WP_029282879.1

7. 4-(cytidine 5'-diphospho)-2-C-methyl-D-erythritol kinase (CDPMEK), EC 2.7.1.148
   4-(cytidine 5'-diphospho)-2-C-methyl-D-erythritol + ATP => 2-phospho-4-(cytidine 5'-diphospho)-2-C-methyl-D-erythritol + ADP + H+  (cytosol)
   Genes: WP_029566235.1

8. 2-C-methyl-D-erythritol 2,4-cyclodiphosphate synthase (MECDPS), EC 4.6.1.12
   2-phospho-4-(cytidine 5'-diphospho)-2-C-methyl-D-erythritol => 2-C-methyl-D-erythritol 2,4-cyclodiphosphate + CMP  (cytosol)
   Genes: WP_029282878.1

9. 2C-methyl-D-erythritol 2,4 cyclodiphosphate dehydratase (MECDPDH2)
   2-C-methyl-D-erythritol 2,4-cyclodiphosphate + Nicotinamide adenine dinucleotide - reduced => 1-hydroxy-2-methyl-2-(E)-butenyl 4-diphosphate + H2O + Nicotinamide adenine dinucleotide  (cytosol)
   Genes: WP_029279639.1

10. 1-hydroxy-2-methyl-2-(E)-butenyl 4-diphosphate reductase (dmpp) (DMPPS), EC 1.17.1.2
   H+ + 1-hydroxy-2-methyl-2-(E)-butenyl 4-diphosphate + Nicotinamide adenine dinucleotide - reduced => Dimethylallyl diphosphate + H2O + Nicotinamide adenine dinucleotide  (cytosol)
   Genes: WP_029280223.1 or WP_035207187.1

11. Dimethylallyltranstransferase (DMATT), EC 2.5.1.1
   Dimethylallyl diphosphate + Isopentenyl diphosphate => Geranyl diphosphate + Diphosphate  (cytosol)
   Genes: WP_035207077.1

12. Geranyltranstransferase (GRTT), EC 2.5.1.10
   Geranyl diphosphate + Isopentenyl diphosphate => Farnesyl diphosphate + Diphosphate  (cytosol)
   Genes: WP_029283810.1 or WP_035207077.1

13. Octaprenyl pyrophosphate synthase (OCTDPS), EC 2.5.1.90
   Farnesyl diphosphate + 5 Isopentenyl diphosphate => All-trans-Octaprenyl diphosphate + 5 Diphosphate  (cytosol)

14. 1,4-dihydroxy-2-naphthoate octaprenyltransferase (DHNAOT)
   1,4-Dihydroxy-2-naphthoate + All-trans-Octaprenyl diphosphate => 2-Demethylmenaquinone 8 + CO2 + H+ + Diphosphate  (cytosol)

15. Isopentenyl-diphosphate D-isomerase (IPDDI), EC 5.3.3.2
   Isopentenyl diphosphate <=> Dimethylallyl diphosphate  (cytosol)
   Genes: WP_029280225.1

16. 1-hydroxy-2-methyl-2-(E)-butenyl 4-diphosphate reductase (ipdp) (IPDPS), EC 1.17.1.2
   H+ + 1-hydroxy-2-methyl-2-(E)-butenyl 4-diphosphate + Nicotinamide adenine dinucleotide - reduced => H2O + Isopentenyl diphosphate + Nicotinamide adenine dinucleotide  (cytosol)
   Genes: WP_029280223.1 or WP_035207187.1

17. Dihydrofolate synthase (DHFS), EC 6.3.2.17
   ATP + Dihydropteroate + L-Glutamate => ADP + 7,8-Dihydrofolate + H+ + Phosphate  (cytosol)
   Genes: WP_029566799.1

18. Dihydrofolate reductase (DHFR), EC 1.5.1.3
   7,8-Dihydrofolate + H+ + Nicotinamide adenine dinucleotide phosphate - reduced <=> Nicotinamide adenine dinucleotide phosphate + 5,6,7,8-Tetrahydrofolate  (cytosol)
   Genes: WP_029282491.1 or WP_029565983.1

19. Glutamyl-tRNA synthetase (GLUTRS), EC 6.1.1.24
   ATP + L-Glutamate + TRNA (Glu) => AMP + L-Glutamyl-tRNA(Glu) + Diphosphate  (cytosol)
   Genes: WP_029566222.1

20. Glutamyl-tRNA reductase (GLUTRR), EC 1.2.1.70
   L-Glutamyl-tRNA(Glu) + H+ + Nicotinamide adenine dinucleotide phosphate - reduced => L-Glutamate 1-semialdehyde + Nicotinamide adenine dinucleotide phosphate + TRNA (Glu)  (cytosol)
   Genes: WP_029566807.1

21. Glutamate-1-semialdehyde aminotransferase (G1SAT), EC 5.4.3.8
   L-Glutamate 1-semialdehyde <=> 5-Amino-4-oxopentanoate  (cytosol)
   Genes: WP_029566803.1 or WP_029567061.1

22. Porphobilinogen synthase (PPBNGS), EC 4.2.1.24
   2 5-Amino-4-oxopentanoate => H+ + 2 H2O + Porphobilinogen  (cytosol)
   Genes: WP_029566804.1

23. Hydroxymethylbilane synthase (HMBS), EC 4.3.1.8
   H2O + 4 Porphobilinogen => Hydroxymethylbilane + 4 Ammonium  (cytosol)
   Genes: WP_029566806.1

24. Uroporphyrinogen-III synthase (UPP3S), EC 4.2.1.75
   Hydroxymethylbilane => H2O + Uroporphyrinogen III  (cytosol)
   Genes: WP_029565242.1 or WP_029566805.1

25. Uroporphyrinogen decarboxylase (uroporphyrinogen III) (UPPDC1), EC 4.1.1.37
   4 H+ + Uroporphyrinogen III => 4 CO2 + Coproporphyrinogen III  (cytosol)
   Genes: WP_029283714.1

26. Coproporphyrinogen oxidase (O2 required) (CPPPGO), EC 1.3.3.3
   Coproporphyrinogen III + 2 H+ + O2 => 2 CO2 + 2 H2O + Protoporphyrinogen IX  (cytosol)
   Genes: WP_029566734.1 or WP_029567296.1

27. Protoporphyrinogen oxidase (aerobic) (PPPGO), EC 1.3.3.4
   1.5 O2 + Protoporphyrinogen IX => 3 H2O + Protoporphyrin  (cytosol)
   Genes: WP_029566588.1 or WP_029567319.1

28. Ferrochelatase (FCLT), EC 4.99.1.1
   Fe2+ + Protoporphyrin => 2 H+ + Protoheme  (cytosol)

29. S-adenosylmethione:2-demthylmenaquinole methyltransferase (menaquinone 8) (AMMQLT8), EC 2.1.1.163
   2-Demethylmenaquinol 8 + S-Adenosyl-L-methionine => S-Adenosyl-L-homocysteine + H+ + Menaquinol 8  (cytosol)

30. 5-amino-6-(5-phosphoribosylamino)uracil reductase (APRAUR), EC 1.1.1.193
   5-Amino-6-(5'-phosphoribosylamino)uracil + H+ + Nicotinamide adenine dinucleotide phosphate - reduced => 5-Amino-6-(5'-phosphoribitylamino)uracil + Nicotinamide adenine dinucleotide phosphate  (cytosol)
   Genes: WP_035206826.1

31. Pyrimidine phosphatase (PMDPHT), EC 3.1.3.-
   5-Amino-6-(5'-phosphoribitylamino)uracil + H2O => 4-(1-D-Ribitylamino)-5-aminouracil + Phosphate  (cytosol)

32. Riboflavin synthase (RBFSa), EC 2.5.1.78
   4-(1-D-Ribitylamino)-5-aminouracil + 3,4-dihydroxy-2-butanone 4-phosphate => 6,7-Dimethyl-8-(1-D-ribityl)lumazine + 2 H2O + Phosphate  (cytosol)
   Genes: WP_029566088.1 or (WP_029566088.1 and WP_029566090.1)

33. Riboflavin synthase (RBFSb), EC 2.5.1.9
   2 6,7-Dimethyl-8-(1-D-ribityl)lumazine => 4-(1-D-Ribitylamino)-5-aminouracil + Riboflavin  (cytosol)
   Genes: WP_029566088.1 or (WP_029566088.1 and WP_029566090.1)

34. Riboflavin kinase (RBFK), EC 2.7.1.26
   ATP + Riboflavin => ADP + FMN + H+  (cytosol)
   Genes: WP_029565626.1

35. FMN adenylyltransferase (FMNAT), EC 2.7.7.2
   ATP + FMN + H+ => Flavin adenine dinucleotide oxidized + Diphosphate  (cytosol)
   Genes: WP_029565626.1

36. FMN reductase (FMNRx), EC 1.5.1.42
   FMN + H+ + Nicotinamide adenine dinucleotide - reduced => Reduced FMN + Nicotinamide adenine dinucleotide  (cytosol)
   Genes: WP_029566359.1 or WP_081414042.1

37. FMN reductase (FMNRx2), EC 1.5.1.39
   FMN + H+ + Nicotinamide adenine dinucleotide phosphate - reduced => Reduced FMN + Nicotinamide adenine dinucleotide phosphate  (cytosol)
   Genes: WP_081414042.1

38. Aspartate 1-decarboxylase (ASP1DC), EC 4.1.1.15
   L-Aspartate + H+ => Beta-Alanine + CO2  (cytosol)
   Genes: WP_029280316.1 or WP_029565785.1

39. Pantothenate synthase (PANTS), EC 6.3.2.1
   Beta-Alanine + ATP + (R)-Pantoate => AMP + H+ + (R)-Pantothenate + Diphosphate  (cytosol)
   Genes: WP_029566032.1

40. Pantothenate kinase (PNTK), EC 2.7.1.33
   ATP + (R)-Pantothenate => D-4'-Phosphopantothenate + ADP + H+  (cytosol)
   Genes: WP_029286099.1

41. L-aspartate oxidase (ASPO6), EC 1.4.3.16
   L-Aspartate + O2 => H+ + Hydrogen peroxide + Iminoaspartate  (cytosol)
   Genes: WP_051827306.1

42. Quinolinate synthase (QULNS), EC 2.5.1.72
   Dihydroxyacetone phosphate + Iminoaspartate => 2 H2O + Phosphate + Quinolinate  (cytosol)
   Genes: WP_029566772.1

43. Nicotinate-nucleotide diphosphorylase (carboxylating) (NNDPR), EC 2.4.2.19
   2 H+ + 5-Phospho-alpha-D-ribose 1-diphosphate + Quinolinate => CO2 + Nicotinate D-ribonucleotide + Diphosphate  (cytosol)
   Genes: WP_029566773.1

44. Biotin synthase (BTS3r), EC 2.8.1.6
   Dethiobiotin + 2 Sulfur <=> Biotin + Hydrogen sulfide  (cytosol)
   Genes: WP_029279562.1

45. Cobinamide adenyltransferase (CBIAT), EC 2.5.1.17
   ATP + Cobinamide + H+ <=> Adenosyl cobinamide + Inorganic triphosphate  (cytosol)
   Genes: WP_029281033.1

46. Cob(I)alamin adenosyltransferase (CBLAT), EC 2.5.1.17
   ATP + Cob(I)alamin + H+ <=> Adenosylcobalamin + Inorganic triphosphate  (cytosol)
   Genes: WP_029281033.1

47. Cobinamide adenyltransferase (CBIAT_DELETE)
   ATP + Cobinamide + H2O => Adenosyl cobinamide + Phosphate + Diphosphate  (cytosol)
   Genes: WP_029281033.1

48. Cob(I)alamin adenosyltransferase (CBLAT_DELETE), EC 2.5.1.17
   ATP + Cob(I)alamin + H2O => Adenosylcobalamin + Phosphate + Diphosphate  (cytosol)
   Genes: WP_029281033.1

49. Cyclic pyranopterin monophosphate synthase (CPMPS), EC 4.1.99.18
   GTP + H2O => Cyclic pyranopterin monophosphate + Diphosphate  (cytosol)
   Genes: WP_029565713.1 and WP_029566287.1

50. Molybdopterin synthase (MPTS)
   Cyclic pyranopterin monophosphate + Cu2+ + 2 MoaD Protein with thiocarboxylate => 5 H+ + 2 MoaD Protein with carboxylate + Molybdopterin  (cytosol)

51. Molybdopterin synthase sulfurylase (MPTSS)
   ATP + H+ + MoaD Protein with carboxylate => MoaD Protein with bound AMP + Diphosphate  (cytosol)
   Genes: WP_029279449.1

52. MoaD sulfuration (nadh, assumed) (MOADSUx)
   IscS with bound sulfur + MoaD Protein with bound AMP + Nicotinamide adenine dinucleotide - reduced => AMP + IscS sulfur acceptor protein + MoaD Protein with thiocarboxylate + Nicotinamide adenine dinucleotide  (cytosol)

53. ISC Cysteine desulfuration (ICYSDS)
   L-Cysteine + IscS sulfur acceptor protein => L-Alanine + IscS with bound sulfur  (cytosol)
   Genes: WP_029565825.1 or WP_029566758.1

54. Molybdopterin adenylyltransferase (MPTAT), EC 2.7.7.75
   ATP + H+ + Molybdopterin => Adenylated molybdopterin + Diphosphate  (cytosol)
   Genes: WP_029565821.1

55. Bis-molybdenum cofactor synthase (BMOCOS)
   Molybdenum cofactor + Adenylated molybdopterin => AMP + Bis-molybdenum cofactor + Cu2+  (cytosol)
   Genes: WP_029565712.1

56. Bis-molybdopterin guanine dinucleotide synthase (single GDP) (BMOGDS1)
   Bis-molybdenum cofactor + GTP + H+ => Bis-molybdopterin mono-guanine dinucleotide + Diphosphate  (cytosol)
   Genes: WP_051827036.1

57. Bis-molybdopterin guanine dinucleotide synthase (BMOGDS2)
   Bis-molybdopterin mono-guanine dinucleotide + GTP + H+ => Bis-molybdopterin guanine dinucleotide + Diphosphate  (cytosol)
   Genes: WP_051827036.1

58. Molybdenum cofactor synthase (MOCOS)
   2 H+ + Molybdate + Adenylated molybdopterin => AMP + Cu2+ + H2O + Molybdenum cofactor  (cytosol)
   Genes: WP_029565712.1

59. 3,4-Dihydroxy-2-butanone-4-phosphate synthase (DB4PS), EC 4.1.99.12
   D-Ribulose 5-phosphate => 3,4-dihydroxy-2-butanone 4-phosphate + Formate + H+  (cytosol)
   Genes: WP_029566089.1

60. GTP cyclohydrolase I (GTPCI), EC 3.5.4.16
   GTP + H2O => 2-Amino-4-hydroxy-6-(erythro-1,2,3-trihydroxypropyl)dihydropteridine triphosphate + Formate + H+  (cytosol)
   Genes: WP_029280243.1 or WP_029281729.1 or WP_029566186.1

61. Dihydroneopterin triphosphate pyrophosphatase (DNTPPA), EC 3.6.1.67
   2-Amino-4-hydroxy-6-(erythro-1,2,3-trihydroxypropyl)dihydropteridine triphosphate + H2O => Dihydroneopterin monophosphate + H+ + Diphosphate  (cytosol)
   Genes: WP_029565955.1 or WP_029566064.1 or WP_029566652.1 or WP_029566897.1 or WP_035206983.1

62. Dihydroneopterin monophosphate dephosphorylase (DNMPPA), EC 3.6.1.-
   Dihydroneopterin monophosphate + H2O => Dihydroneopterin + Phosphate  (cytosol)
   Genes: WP_029566064.1 or WP_029566897.1

63. GTP diphosphokinase (GTPDPK), EC 2.7.6.5
   ATP + GTP => AMP + Guanosine 3'-diphosphate 5'-triphosphate + H+  (cytosol)
   Genes: WP_029279436.1 or WP_029282578.1

64. Guanosine 3'-diphosphate 5'-triphosphate 3'-diphosphatase (GDPTPDP), EC 3.1.7.2
   Guanosine 3'-diphosphate 5'-triphosphate + H2O => GTP + Diphosphate  (cytosol)

65. Hydroxyethylthiazole kinase (HETZK), EC 2.7.1.50
   4-Methyl-5-(2-hydroxyethyl)-thiazole + ATP => 4-Methyl-5-(2-phosphoethyl)-thiazole + ADP + H+  (cytosol)
   Genes: WP_087946318.1

66. Thiamine-phosphate diphosphorylase (TMPPP), EC 2.5.1.3
   2-Methyl-4-amino-5-hydroxymethylpyrimidine diphosphate + 4-Methyl-5-(2-phosphoethyl)-thiazole + H+ => Diphosphate + Thiamin monophosphate  (cytosol)
   Genes: WP_029282569.1 or WP_029565789.1

67. Thiamine-phosphate kinase (TMPK), EC 2.7.4.16
   ATP + Thiamin monophosphate => ADP + Thiamine diphosphate  (cytosol)
   Genes: WP_051827347.1

68. Thiamin pyrophosphatase (TDP), EC 3.6.1.15
   H2O + Thiamine diphosphate => H+ + Phosphate + Thiamin monophosphate  (cytosol)
   Genes: WP_029566652.1

69. Hydroxymethylpyrimidine kinase (ATP) (HMPK1), EC 2.7.1.49
   4-Amino-5-hydroxymethyl-2-methylpyrimidine + ATP => 4-Amino-2-methyl-5-phosphomethylpyrimidine + ADP + H+  (cytosol)
   Genes: WP_029283198.1 or WP_029565790.1

70. Phosphomethylpyrimidine kinase (PMPK), EC 2.7.4.7
   4-Amino-2-methyl-5-phosphomethylpyrimidine + ATP => 2-Methyl-4-amino-5-hydroxymethylpyrimidine diphosphate + ADP  (cytosol)
   Genes: WP_029283198.1 or WP_029565790.1

71. 2-Methyl-4-amino-5-hydroxymethylpyrimidine diphosphatase (2MAHMP)
   2-Methyl-4-amino-5-hydroxymethylpyrimidine diphosphate + H2O => 4-Amino-2-methyl-5-phosphomethylpyrimidine + H+ + Phosphate  (cytosol)
   Genes: WP_029566652.1 or WP_081414057.1

72. Isochorismate synthase (ICHORS), EC 5.4.4.2
   Chorismate <=> Isochorismate  (cytosol)
   Genes: WP_029566209.1

73. 3-methyl-2-oxobutanoate hydroxymethyltransferase (MOHMT), EC 2.1.2.11
   3-Methyl-2-oxobutanoate + H2O + 5,10-Methylenetetrahydrofolate => 2-Dehydropantoate + 5,6,7,8-Tetrahydrofolate  (cytosol)
   Genes: WP_029566033.1

74. 2-dehydropantoate 2-reductase (DPR), EC 1.1.1.169
   2-Dehydropantoate + H+ + Nicotinamide adenine dinucleotide phosphate - reduced => Nicotinamide adenine dinucleotide phosphate + (R)-Pantoate  (cytosol)
   Genes: WP_029565563.1

75. NAD diphosphatase (NADDP), EC 3.6.1.9
   H2O + Nicotinamide adenine dinucleotide => AMP + 2 H+ + NMN  (cytosol)
   Genes: WP_029566462.1 or WP_029566652.1

76. Nicotinamide-nucleotide adenylyltransferase (NMNAT), EC 2.7.7.18
   ATP + H+ + NMN => Nicotinamide adenine dinucleotide + Diphosphate  (cytosol)
   Genes: WP_029279518.1

77. NAD kinase (NADK), EC 2.7.1.23
   ATP + Nicotinamide adenine dinucleotide => ADP + H+ + Nicotinamide adenine dinucleotide phosphate  (cytosol)
   Genes: WP_029279090.1 or WP_029282577.1

78. NAD synthase (nh3) (NADS1), EC 6.3.1.5
   ATP + Deamino-NAD+ + Ammonium => AMP + H+ + Nicotinamide adenine dinucleotide + Diphosphate  (cytosol)
   Genes: WP_029566383.1

79. Nicotinamidase (NNAM), EC 3.5.1.19
   H2O + Nicotinamide => Nicotinate + Ammonium  (cytosol)
   Genes: WP_029286421.1 or WP_029565210.1 or WP_029566386.1

80. Phosphopantothenoylcysteine decarboxylase (PPCDC), EC 4.1.1.36
   N-((R)-4-Phosphopantothenoyl)-L-cysteine + H+ => CO2 + Pantetheine 4'-phosphate  (cytosol)
   Genes: WP_029281433.1

81. Pantetheine-phosphate adenylyltransferase (PTPATi), EC 2.7.7.3
   ATP + H+ + Pantetheine 4'-phosphate => Dephospho-CoA + Diphosphate  (cytosol)
   Genes: WP_029285056.1

82. Dephospho-CoA kinase (DPCOAK), EC 2.7.1.24
   ATP + Dephospho-CoA => ADP + Coenzyme A + H+  (cytosol)
   Genes: WP_029279175.1 or WP_035206960.1

83. O-succinylbenzoate-CoA synthase (SUCBZS), EC 4.2.1.113
   2-Succinyl-6-hydroxy-2,4-cyclohexadiene-1-carboxylate => H2O + O-Succinylbenzoate  (cytosol)
   Genes: WP_029566205.1

84. O-succinylbenzoate-CoA ligase (SUCBZL), EC 6.2.1.26
   ATP + Coenzyme A + O-Succinylbenzoate => AMP + Diphosphate + O-Succinylbenzoyl-CoA  (cytosol)
   Genes: WP_029566206.1

85. Naphthoate synthase (NPHS), EC 4.1.3.36
   O-Succinylbenzoyl-CoA => Coenzyme A + 1,4-Dihydroxy-2-naphthoate  (cytosol)
   Genes: WP_029278762.1

86. Hypothetical enyme (HYPOE), EC 3.1.3.74
   H2O + Pyridoxamine 5'-phosphate => Phosphate + Pyridoxamine  (cytosol)
   Genes: WP_029566660.1

87. Pyridoxamine kinase (PYDAMK), EC 2.7.1.35
   ATP + Pyridoxamine => ADP + H+ + Pyridoxamine 5'-phosphate  (cytosol)

88. Pyridoxine 5-phosphate phosphatase (PDXPP), EC 3.1.3.74
   H2O + Pyridoxine 5'-phosphate => Phosphate + Pyridoxine  (cytosol)
   Genes: WP_029282688.1 or WP_029566660.1

89. Pyridoxine kinase (PYDXNK), EC 2.7.1.35
   ATP + Pyridoxine => ADP + H+ + Pyridoxine 5'-phosphate  (cytosol)

90. Pyridoxal kinase (PYDXK), EC 2.7.1.35
   ATP + Pyridoxal => ADP + H+ + Pyridoxal 5'-phosphate  (cytosol)

91. Pyridoxal 5-phosphate phosphatase (PYDXPP), EC 3.1.3.74
   H2O + Pyridoxal 5'-phosphate => Phosphate + Pyridoxal  (cytosol)
   Genes: WP_029282688.1 or WP_029565780.1 or WP_029566660.1 or WP_029567295.1

Genes: WP_029566652.1, WP_081414057.1, WP_029286384.1, WP_029566250.1, WP_029566753.1, WP_029566248.1, WP_029566249.1, WP_035206826.1, WP_029280316.1, WP_029565785.1, WP_051827306.1, WP_029565712.1, WP_051827036.1, WP_029279562.1, WP_029281033.1, WP_029566235.1, WP_029565713.1, WP_029566287.1, WP_029566734.1, WP_029567296.1, WP_029566089.1, WP_029282491.1, WP_029565983.1, WP_029566799.1, WP_035207077.1, WP_029280223.1, WP_035207187.1, WP_029566064.1, WP_029566897.1, WP_029565955.1, WP_035206983.1, WP_029279175.1, WP_035206960.1, WP_029565563.1, WP_029565620.1, WP_035207074.1, WP_029565626.1, WP_029566359.1, WP_081414042.1, WP_029566803.1, WP_029567061.1, WP_029566807.1, WP_029566222.1, WP_029283810.1, WP_029280243.1, WP_029281729.1, WP_029566186.1, WP_029279436.1, WP_029282578.1, WP_087946318.1, WP_029566806.1, WP_029283198.1, WP_029565790.1, WP_029566660.1, WP_029566209.1, WP_029565825.1, WP_029566758.1, WP_029280225.1, WP_029279639.1, WP_029282878.1, WP_029282879.1, WP_029566033.1, WP_029565821.1, WP_029279449.1, WP_029566462.1, WP_029279090.1, WP_029282577.1, WP_029566383.1, WP_029279518.1, WP_029286421.1, WP_029565210.1, WP_029566386.1, WP_029566773.1, WP_029278762.1, WP_029566032.1, WP_029282688.1, WP_029286099.1, WP_029566804.1, WP_029281433.1, WP_029566588.1, WP_029567319.1, WP_029285056.1, WP_029565780.1, WP_029567295.1, WP_029566772.1, WP_029566088.1, WP_029566090.1, WP_029566206.1, WP_029566205.1, WP_051827347.1, WP_029282569.1, WP_029565789.1, WP_029565242.1, WP_029566805.1, WP_029283714.1